One subsystem of AGORA2 Bifidobacterium longum DJO10A, a genome-scale metabolic model of Bifidobacterium longum DJO10A, version 2.01: 11 reactions and 10 genes.

- D-Erythrose 4-phosphate + H2O + Phosphoenolpyruvate → 2-Dehydro-3-deoxy-D-arabino-heptonate 7-phosphate + phosphate in the cytosol. 3-deoxy-D-arabino-heptulosonate 7-phosphate synthetase (EC 4.1.2.15), encoded by 6666666.58915.peg.1116 or 6666666.58915.peg.1118. MetaNetX MNXR1486.
- 2-Dehydro-3-deoxy-D-arabino-heptonate 7-phosphate → 3-Dehydroquinate + phosphate in the cytosol. 3-dehydroquinate synthase (EC 4.2.3.4), encoded by 6666666.58915.peg.645. MetaNetX MNXR1594.
- 3-Dehydroquinate → 3-Dehydroshikimate + H2O in the cytosol. 3-dehydroquinate dehydratase, irreversible (EC 4.2.1.10), encoded by 6666666.58915.peg.644. MetaNetX MNXR55233.
- 3-Dehydroshikimate + H+ + NADPH ⇌ NADP+ + Shikimate in the cytosol. shikimate dehydrogenase (EC 1.1.1.25), encoded by 6666666.58915.peg.456. MetaNetX MNXR55917.
- ATP + Shikimate → ADP + H+ + Shikimate 5-phosphate in the cytosol. shikimate kinase (EC 2.7.1.71), encoded by 6666666.58915.peg.645. MetaNetX MNXR4842.
- Phosphoenolpyruvate + Shikimate 5-phosphate ⇌ 5-O-(1-Carboxyvinyl)-3-phosphoshikimate + phosphate in the cytosol. 3-phosphoshikimate 1-carboxyvinyltransferase (EC 2.5.1.19), encoded by 6666666.58915.peg.760. MetaNetX MNXR4464.
- 5-O-(1-Carboxyvinyl)-3-phosphoshikimate → chorismate + phosphate in the cytosol. chorismate synthase (EC 4.2.3.5), encoded by 6666666.58915.peg.646. MetaNetX MNXR1160.
- L-Arogenate + Oxaloacetate ⇌ L-aspartate + Prephenate in the cytosol. L-arogenate:2-oxoglutarate aminotransferase (EC 2.6.1.57), encoded by 6666666.58915.peg.550. MetaNetX MNXR8691.
- H+ + Prephenate → CO2 + H2O + keto-phenylpyruvate in the cytosol. prephenate dehydratase (EC 4.2.1.51), encoded by 6666666.58915.peg.276. MetaNetX MNXR4404.
- 2-Oxoglutarate + L-phenylalanine ⇌ L-glutamate + keto-phenylpyruvate in the cytosol. Phenylalanine Transaminase (EC 2.6.1.1, 2.6.1.42, 2.6.1.5, 2.6.1.57, 2.6.1.58, 2.6.1.9), encoded by 205913.11.552.peg. Rhea 25155; KEGG R00694; MetaNetX MNXR102631.
- H+ + L-phenylalanine → CO2 + 2-phenylethanamine in the cytosol. L-Phenylalanine Carboxy-Lyase (EC 4.1.1.28, 4.1.1.53), no gene assigned. Rhea 19720; KEGG R00699; MetaNetX MNXR102650.

Subsystem: Phenylalanine metabolism